GCF_964240515.1 (pascalaldo/bigg_models_data): PEP-dependent transporter
Organism: an organism or community that the file does not name
6 reactions and 26 genes.
The model file names no subsystems; reactions are grouped by the subsystem or pathway that their identifiers have in BiGG, VMH, KEGG or MetaCyc, so a group may be only a fragment of its pathway.

1. CELLBpts_2
   Cellobiose [extracellular space] + 2 H+ [cytosol] + Phosphoenolpyruvate [cytosol] -> Cellobiose 6 phosphate C12H21O14P [cytosol] + Pyruvate [cytosol]
   Genes: CLOINNGCF_964240515_03570 or CLOINNGCF_964240515_06310 or (CLOINNGCF_964240515_14265 and CLOINNGCF_964240515_18975) or (CLOINNGCF_964240515_03570 and CLOINNGCF_964240515_11120 and CLOINNGCF_964240515_13650) or (CLOINNGCF_964240515_08930 and CLOINNGCF_964240515_08935 and CLOINNGCF_964240515_08940)

2. DACHpts
   Diacetylchitobiose [extracellular space] + Phosphoenolpyruvate [cytosol] -> Diacetylchitobiose-6-phosphate [cytosol] + Pyruvate [cytosol]
   Genes: CLOINNGCF_964240515_17560 and CLOINNGCF_964240515_17565 and CLOINNGCF_964240515_17570

3. FUCpts
   L-fuculose [extracellular space] + Phosphoenolpyruvate [cytosol] -> L-Fuculose 1-phosphate [cytosol] + Pyruvate [cytosol]

4. GLCADpts
   Alpha D-glucose [extracellular space] + Phosphoenolpyruvate [cytosol] -> Alpha-D-glucose 6 phosphate [cytosol] + Pyruvate [cytosol]
   Genes: CLOINNGCF_964240515_03860 or CLOINNGCF_964240515_16620 or CLOINNGCF_964240515_16635 or CLOINNGCF_964240515_17835 or (CLOINNGCF_964240515_17845 and CLOINNGCF_964240515_19100)

5. D-sorbitol transport via PEP:Pyr PTS
   Phosphoenolpyruvate [cytosol] + D-Sorbitol [extracellular space] -> Pyruvate [cytosol] + D-Sorbitol 6-phosphate [cytosol]
   Genes: (CLOINNGCF_964240515_11575 and CLOINNGCF_964240515_19605) or (CLOINNGCF_964240515_20400 and CLOINNGCF_964240515_22965 and CLOINNGCF_964240515_22970) or (CLOINNGCF_964240515_19315 and CLOINNGCF_964240515_22960 and CLOINNGCF_964240515_22965 and CLOINNGCF_964240515_22970)
   MetaNetX MNXR104290

6. TGTpts
   Phosphoenolpyruvate [cytosol] + Tagatose [extracellular space] -> Pyruvate [cytosol] + D-Tagatose 6-phosphate [cytosol]
   Genes: CLOINNGCF_964240515_01960

Genes: CLOINNGCF_964240515_03570, CLOINNGCF_964240515_06310, CLOINNGCF_964240515_14265, CLOINNGCF_964240515_18975, CLOINNGCF_964240515_11120, CLOINNGCF_964240515_13650, CLOINNGCF_964240515_08930, CLOINNGCF_964240515_08935, CLOINNGCF_964240515_08940, CLOINNGCF_964240515_17560, CLOINNGCF_964240515_17565, CLOINNGCF_964240515_17570, CLOINNGCF_964240515_03860, CLOINNGCF_964240515_16620, CLOINNGCF_964240515_16635, CLOINNGCF_964240515_17835, CLOINNGCF_964240515_17845, CLOINNGCF_964240515_19100, CLOINNGCF_964240515_11575, CLOINNGCF_964240515_19605, CLOINNGCF_964240515_20400, CLOINNGCF_964240515_22965, CLOINNGCF_964240515_22970, CLOINNGCF_964240515_19315, CLOINNGCF_964240515_22960, CLOINNGCF_964240515_01960